One subsystem of KBase model GCF_000009345.1, a genome-scale metabolic model of Yersinia enterocolitica subsp. enterocolitica 8081: 5 reactions and 8 genes.
The model file names no subsystems; reactions are grouped by the subsystem or pathway that their identifiers have in BiGG, VMH, KEGG or MetaCyc, so a group may be only a fragment of its pathway.

- H2O + H+ + 2-Phenylacetamide <-> NH3 + PACT in the cytosol. 2-phenylacetamide amidohydrolase (EC 3.5.1.4), encoded by YE3235. KEGG R02540.
- NAD + CoA + Acetaldehyde <-> NADH + Acetyl-CoA + H+ in the cytosol. acetaldehyde:NAD+ oxidoreductase (CoA-acetylating) (EC 1.2.1.10), encoded by YE2238. KEGG R00228.
- NADH + O2 + H+ + Phenylpropanoate -> NAD + cis-3-(3-carboxyethyl)-3,5-cyclohexadiene-1,2-diol in the cytosol. 3-phenylpropanoate,NADH:oxygen oxidoreductase (2,3-hydroxylating) (EC 1.14.12.19), encoded by YE3418. KEGG R06782.
- NAD + 4 H+ + (3S)-3-Hydroxyadipyl-CoA <-> NADH + 3-Oxoadipyl-CoA in the cytosol. (S)-3-hydroxyacyl-CoA:NAD+ oxidoreductase (EC 1.1.1.157, 1.1.1.35), encoded by YE0268 and YE1277. KEGG R06941.
- 2-Oxoglutarate + L-Phenylalanine <-> L-Glutamate + Phenylpyruvate in the cytosol. L-Phenylalanine:2-oxoglutarate aminotransferase (EC 2.6.1.1, 2.6.1.5, 2.6.1.57), encoded by YE3847 or YE2767 or YE0799. KEGG R00694.

Subsystem: Phenylalanine metabolism